# Glycolysis / Gluconeogenesis - Rippkaea orientalis PCC 8802
KEGG pathway cyh00010
Organism: Rippkaea orientalis PCC 8802 (Prokaryotes > Bacteria > Cyanobacteriota > Rippkaea)
Projected from a reference pathway through KEGG orthologs, so not all of it need apply to this organism.
Class: Metabolism > Carbohydrate metabolism

Glycolysis (Embden-Meyerhof pathway), glucose => pyruvate (module M00001, complete in this genome):
Step 1: alpha-D-Glucose => alpha-D-Glucose 6-phosphate. ATP + alpha-D-Glucose <=> ADP + alpha-D-Glucose 6-phosphate (R01786, EC 2.7.1.2). Catalysed by glucokinase: Cyan8802_3364; glucokinase: Cyan8802_3703.
Step 2: alpha-D-Glucose 6-phosphate <=> D-Fructose 6-phosphate (R13199, EC 5.3.1.9). Catalysed by glucose-6-phosphate isomerase: Cyan8802_0452.
Step 3: D-Fructose 6-phosphate => D-Fructose 1,6-bisphosphate. ATP + D-Fructose 6-phosphate <=> ADP + D-Fructose 1,6-bisphosphate (R00756, EC 2.7.1.11). Catalysed by ATP-dependent phosphofructokinase / diphosphate-dependent phosphofructokinase: Cyan8802_3979, Cyan8802_0186.
Step 4: D-Fructose 1,6-bisphosphate <=> Glycerone phosphate + D-Glyceraldehyde 3-phosphate (R01068, EC 4.1.2.13). Catalysed by fructose-bisphosphate aldolase, class II: Cyan8802_0994.
Step 5: Glycerone phosphate <=> D-Glyceraldehyde 3-phosphate. D-Glyceraldehyde 3-phosphate <=> Glycerone phosphate (R01015, EC 5.3.1.1). Catalysed by triosephosphate isomerase (TIM): Cyan8802_2499.
Step 6: D-Glyceraldehyde 3-phosphate <=> 3-Phospho-D-glyceroyl phosphate. D-Glyceraldehyde 3-phosphate + Orthophosphate + NAD+ <=> 3-Phospho-D-glyceroyl phosphate + NADH + H+ (R01061, EC 1.2.1.12, 1.2.1.59). Catalysed by glyceraldehyde 3-phosphate dehydrogenase (phosphorylating): Cyan8802_1697; glyceraldehyde-3-phosphate dehydrogenase (NAD(P)+) (phosphorylating): Cyan8802_3549. Alternatively: D-Glyceraldehyde 3-phosphate + Orthophosphate + NADP+ <=> 3-Phospho-D-glyceroyl phosphate + NADPH + H+ (R01063, EC 1.2.1.59). Catalysed by glyceraldehyde-3-phosphate dehydrogenase (NAD(P)+) (phosphorylating): Cyan8802_3549.
Step 7: 3-Phospho-D-glyceroyl phosphate <=> 3-Phospho-D-glycerate. ATP + 3-Phospho-D-glycerate <=> ADP + 3-Phospho-D-glyceroyl phosphate (R01512, EC 2.7.2.3). Catalysed by phosphoglycerate kinase: Cyan8802_4417.
Step 8: 3-Phospho-D-glycerate <=> 2-Phospho-D-glycerate. 2-Phospho-D-glycerate <=> 3-Phospho-D-glycerate (R01518, EC 5.4.2.12). Catalysed by 2,3-bisphosphoglycerate-independent phosphoglycerate mutase: Cyan8802_2315.
Step 9: 2-Phospho-D-glycerate <=> Phosphoenolpyruvate. 2-Phospho-D-glycerate <=> Phosphoenolpyruvate + H2O (R00658, EC 4.2.1.11). Catalysed by enolase 1/2/3: Cyan8802_1705.
Step 10: Phosphoenolpyruvate => Pyruvate. ATP + Pyruvate <=> ADP + Phosphoenolpyruvate (R00200, EC 2.7.1.40). Catalysed by pyruvate kinase: Cyan8802_3524, Cyan8802_2305.

Gluconeogenesis, oxaloacetate => fructose-6P (module M00003, complete in this genome):
Step 1: Oxaloacetate => Phosphoenolpyruvate. ATP + Oxaloacetate <=> ADP + Phosphoenolpyruvate + CO2 (R00341, EC 4.1.1.49). Catalysed by phosphoenolpyruvate carboxykinase (ATP): Cyan8802_4079.
Step 2: Phosphoenolpyruvate <=> 2-Phospho-D-glycerate. Reaction R00658 (Cyan8802_1705), as in step 9 of module M00001.
Step 3: 2-Phospho-D-glycerate <=> 3-Phospho-D-glycerate. Reaction R01518 (Cyan8802_2315), as in step 8 of module M00001.
Step 4: 3-Phospho-D-glycerate <=> 3-Phospho-D-glyceroyl phosphate. Reaction R01512 (Cyan8802_4417), as in step 7 of module M00001.
Step 5: 3-Phospho-D-glyceroyl phosphate <=> D-Glyceraldehyde 3-phosphate. Reaction R01061 (Cyan8802_1697, Cyan8802_3549), as in step 6 of module M00001. Alternatively: Reaction R01063 (Cyan8802_3549), as in step 6 of module M00001.
Step 6: D-Glyceraldehyde 3-phosphate <=> Glycerone phosphate. Reaction R01015 (Cyan8802_2499), as in step 5 of module M00001.
Step 7: Glycerone phosphate + D-Glyceraldehyde 3-phosphate <=> D-Fructose 1,6-bisphosphate. Reaction R01068 (Cyan8802_0994), as in step 4 of module M00001.
Step 8: D-Fructose 1,6-bisphosphate => D-Fructose 6-phosphate. D-Fructose 1,6-bisphosphate + H2O <=> D-Fructose 6-phosphate + Orthophosphate (R00762, EC 3.1.3.11). Catalysed by fructose-1,6-bisphosphatase I: Cyan8802_0441; fructose-1,6-bisphosphatase II / sedoheptulose-1,7-bisphosphatase: Cyan8802_2468.

Pyruvate oxidation, pyruvate => acetyl-CoA (module M00307, complete in this genome):
Step 1: Pyruvate + Thiamin diphosphate => 2-(alpha-Hydroxyethyl)thiamine diphosphate. Pyruvate + Thiamin diphosphate <=> 2-(alpha-Hydroxyethyl)thiamine diphosphate + CO2 (R00014, EC 1.2.4.1). Catalysed by pyruvate dehydrogenase E1 component subunit alpha: Cyan8802_4191; pyruvate dehydrogenase E1 component subunit beta: Cyan8802_3213.
Step 2: 2-(alpha-Hydroxyethyl)thiamine diphosphate + Enzyme N6-(lipoyl)lysine <=> [Dihydrolipoyllysine-residue acetyltransferase] S-acetyldihydrolipoyllysine + Thiamin diphosphate (R03270, EC 1.2.4.1). Catalysed by pyruvate dehydrogenase E1 component subunit alpha: Cyan8802_4191; pyruvate dehydrogenase E1 component subunit beta: Cyan8802_3213.
Step 3: [Dihydrolipoyllysine-residue acetyltransferase] S-acetyldihydrolipoyllysine <=> Acetyl-CoA + Enzyme N6-(dihydrolipoyl)lysine. Acetyl-CoA + Enzyme N6-(dihydrolipoyl)lysine <=> CoA + [Dihydrolipoyllysine-residue acetyltransferase] S-acetyldihydrolipoyllysine (R02569, EC 2.3.1.12). Catalysed by pyruvate dehydrogenase E2 component (dihydrolipoyllysine-residue acetyltransferase): Cyan8802_1261.
  Alternative to steps 1-3: Pyruvate => Acetyl-CoA. Pyruvate + CoA + NAD+ <=> Acetyl-CoA + CO2 + NADH + H+ (R00209, EC 1.2.1.104). Catalysed by pyruvate dehydrogenase E1 component subunit alpha: Cyan8802_4191; pyruvate dehydrogenase E1 component subunit beta: Cyan8802_3213; dihydrolipoyl dehydrogenase: Cyan8802_3968; pyruvate dehydrogenase E2 component (dihydrolipoyllysine-residue acetyltransferase): Cyan8802_1261. Alternatively: 2 Reduced ferredoxin + Acetyl-CoA + CO2 + 2 H+ <=> 2 Oxidized ferredoxin + Pyruvate + CoA (R01196, EC 1.2.7.1). Catalysed by pyruvate-ferredoxin/flavodoxin oxidoreductase: Cyan8802_3966. Alternatively: Pyruvate + CoA + Oxidized flavodoxin <=> Acetyl-CoA + CO2 + Reduced flavodoxin (R10866, EC 1.2.8.1). Catalysed by pyruvate-ferredoxin/flavodoxin oxidoreductase: Cyan8802_3966.
Step 4: Enzyme N6-(dihydrolipoyl)lysine <=> Enzyme N6-(lipoyl)lysine. Enzyme N6-(dihydrolipoyl)lysine + NAD+ <=> Enzyme N6-(lipoyl)lysine + NADH + H+ (R07618, EC 1.8.1.4). Catalysed by dihydrolipoyl dehydrogenase: Cyan8802_3968.

Further reactions:
  beta-D-Glucose => beta-D-Glucose 6-phosphate. ATP + beta-D-Glucose <=> ADP + beta-D-Glucose 6-phosphate (R01600, EC 2.7.1.2). Catalysed by glucokinase: Cyan8802_3364; glucokinase: Cyan8802_3703.
  alpha-D-Glucose 6-phosphate <=> beta-D-Glucose 6-phosphate (R02739, EC 5.3.1.9). Catalysed by glucose-6-phosphate isomerase: Cyan8802_0452.
  alpha-D-Glucose 6-phosphate <=> beta-D-Fructose 6-phosphate (R02740, EC 5.3.1.9). Catalysed by glucose-6-phosphate isomerase: Cyan8802_0452.
  D-Fructose 6-phosphate <=> D-Fructose 1,6-bisphosphate. Diphosphate + D-Fructose 6-phosphate <=> Orthophosphate + D-Fructose 1,6-bisphosphate (R00764, EC 2.7.1.90). Catalysed by ATP-dependent phosphofructokinase / diphosphate-dependent phosphofructokinase: Cyan8802_3979, Cyan8802_0186.
  Pyruvate <=> Phosphoenolpyruvate. ATP + Pyruvate + H2O <=> AMP + Phosphoenolpyruvate + Orthophosphate (R00199, EC 2.7.9.2). Catalysed by pyruvate, water dikinase: Cyan8802_2864, Cyan8802_3993.
  Acetate => Acetyl-CoA. ATP + Acetate + CoA <=> AMP + Diphosphate + Acetyl-CoA (R00235, EC 6.2.1.1). Catalysed by acetyl-CoA synthetase: Cyan8802_2604.
  Acetaldehyde <=> Acetate. Acetaldehyde + NAD+ + H2O <=> Acetate + NADH + H+ (R00710, EC 1.2.1.3). Catalysed by aldehyde dehydrogenase (NAD+): Cyan8802_0334, Cyan8802_1556.
  Ethanol <=> Acetaldehyde. Ethanol + NADP+ <=> Acetaldehyde + NADPH + H+ (R00746, EC 1.1.1.2). Catalysed by alcohol/geraniol dehydrogenase (NADP+): Cyan8802_1475.
  Ethanol <=> Acetaldehyde. Ethanol + NAD+ <=> Acetaldehyde + NADH + H+ (R00754, EC 1.1.1.1). Catalysed by S-(hydroxymethyl)glutathione dehydrogenase / alcohol dehydrogenase: Cyan8802_2527.
  D-Glucose 1-phosphate <=> alpha-D-Glucose 6-phosphate (R00959, EC 5.4.2.2). Catalysed by phosphoglucomutase: Cyan8802_2833.

Modules complete in this genome:
  Glycolysis, core module involving three-carbon compounds (M00002)
  Gluconeogenesis, oxaloacetate => fructose-6P (M00003)
  Glycolysis (Embden-Meyerhof pathway), glucose => pyruvate (M00001)
  Pyruvate oxidation, pyruvate => acetyl-CoA (M00307)
